iCyj826 (Fxe/biomodels): Starch and sucrose metabolism
Organism: an organism or community that the file does not name
6 reactions and 7 genes.
The model file names no subsystems; reactions are grouped by the subsystem or pathway that their identifiers have in BiGG, VMH, KEGG or MetaCyc, so a group may be only a fragment of its pathway.

1. ATP:alpha-D-glucose-1-phosphate adenyltransferase (rxn00695), EC 2.7.7.27
   H+ + ATP + Glucose-1-phosphate → PPi + ADPglucose  (cytosol)
   Genes: Cyan7822_2049

2. alpha-D-Glucoside glucohydrolase (rxn00022), EC 3.2.1.20
   H2O + Maltose → 2 D-Glucose  (cytosol)
   Genes: (Cyan7822_0581) and (Cyan7822_0588)

3. Amylomaltase (maltotriose) (rxn08126), EC 2.4.1.25
   Maltose + Amylotriose ⇌ D-Glucose + Maltotetraose  (cytosol)
   Genes: Cyan7822_1182 or Cyan7822_5145

4. Amylomaltase (maltotetraose) (rxn08127), EC 2.4.1.25
   Maltose + Maltotetraose ⇌ D-Glucose + Maltopentaose  (cytosol)
   Genes: Cyan7822_1182 or Cyan7822_5145

5. Amylomaltase (maltopentaose) (rxn08128), EC 2.4.1.25
   Maltose + Maltopentaose ⇌ D-Glucose + Maltohexaose  (cytosol)
   Genes: Cyan7822_1182 or Cyan7822_5145

6. beta-D-Glucose 1-phosphate 1,6-phosphomutase (rxn01967), EC 5.4.2.6
   beta-D-Glucose 1-phosphate ⇌ beta-D-Glucose 6-phosphate  (cytosol)
   Genes: Cyan7822_1858 or Cyan7822_3596